Carotenoid biosynthesis in Rhodobacter sphaeroides (strain KD131 / KCTC 12085)
Subsystem of Path2Models BMID000000140244, a genome-scale metabolic model of Rhodobacter sphaeroides (strain KD131 / KCTC 12085). It holds 29 reactions and 11 genes.
The model assigns no subsystems; reactions are grouped by the KEGG pathway of their KEGG reaction, so a group may be only a fragment of its pathway. Arrows are two-way because the pipeline did not curate directions.

- H(+) + S-adenosyl-L-homocysteine + methoxyneurosporene ⇌ S-adenosyl-L-methionine + 1-hydroxyneurosporene in the intracellular. demethylspheroidene O-methyltransferase (EC 2.1.1.-, 2.1.1.210), encoded by RSKD131_1591 or MetaCyc_GH1P_1613_MONOMER.
- demethylspheroidene ⇌ 1-hydroxyneurosporene in the intracellular. 1-hydroxy-1,2-dihydrolycopene:acceptor oxidoreductase (EC 1.3.99.27), encoded by RSKD131_1593.
- H2O + neurosporene ⇌ 1-hydroxyneurosporene in the intracellular. lycopene hydro-lyase (1-hydroxy-1,2-dihydrolycopene-forming) (EC 4.2.1.131), encoded by RSKD131_1594 or MetaCyc_GH1P_1616_MONOMER.
- H(+) + S-adenosyl-L-homocysteine + spheroidene ⇌ S-adenosyl-L-methionine + demethylspheroidene in the intracellular. S-adenosyl-L-methionine:demethylspheroidene O-methyltransferase (EC 2.1.1.210), encoded by RSKD131_1591 or MetaCyc_GH1P_1613_MONOMER.
- H(+) + S-adenosyl-L-homocysteine + spirilloxanthin ⇌ S-adenosyl-L-methionine + hydroxyspirilloxanthin in the intracellular. S-adenosyl-L-methionine:demethylspheroidene O-methyltransferase (EC 2.1.1.-, 2.1.1.210), encoded by RSKD131_1591.
- rhodovibrin ⇌ hydroxyspirilloxanthin in the intracellular. 1-hydroxy-1,2-dihydrolycopene:acceptor oxidoreductase (EC 1.3.99.27), encoded by RSKD131_1593.
- H(+) + S-adenosyl-L-homocysteine + 3,4,3',4'-Tetrahydrospirilloxanthin ⇌ S-adenosyl-L-methionine + 3',4'-Dihydrorhodovibrin in the intracellular. S-adenosyl-L-methionine:demethylspheroidene O-methyltransferase (EC 2.1.1.210), encoded by RSKD131_1591.
- H2O + 3,4-Dihydroanhydrorhodovibrin ⇌ 3',4'-Dihydrorhodovibrin in the intracellular. lycopene hydro-lyase (1-hydroxy-1,2-dihydrolycopene-forming) (EC 4.2.1.131), encoded by RSKD131_1594.
- H(+) + S-adenosyl-L-homocysteine + 3,4-Dihydroanhydrorhodovibrin ⇌ rhodopin + S-adenosyl-L-methionine in the intracellular. S-adenosyl-L-methionine:demethylspheroidene O-methyltransferase (EC 2.1.1.210), encoded by RSKD131_1591.
- AH2 + (3E)-3,4-didehydrorhodopin ⇌ rhodopin + an oxidized electron acceptor in the intracellular. 1-hydroxy-1,2-dihydrolycopene:acceptor oxidoreductase (EC 1.3.99.27), encoded by RSKD131_1593.
- H2O + lycopene ⇌ rhodopin in the intracellular. lycopene hydro-lyase (1-hydroxy-1,2-dihydrolycopene-forming) (EC 4.2.1.131), encoded by RSKD131_1594.
- 15-cis-phytoene + an oxidized electron acceptor ⇌ all-trans-phytofluene + AH2 in the intracellular. 15-cis-phytoene:acceptor oxidoreductase (EC 1.3.99.-, 1.3.99.28, 1.3.99.29, 1.3.99.30, 1.3.99.31), encoded by RSKD131_1597.
- all-trans-zeta-carotene + AH2 ⇌ all-trans-phytofluene + an oxidized electron acceptor in the intracellular. 15-cis-phytoene:acceptor oxidoreductase (EC 1.3.5.5, 1.3.99.-, 1.3.99.28, 1.3.99.29, 1.3.99.30, 1.3.99.31), encoded by RSKD131_1597.
- 2 H2O + lycopene + an oxidized electron acceptor ⇌ AH2 + dioxygen + neurosporene in the intracellular. Neurosporene, hydrogen-donor:oxygen oxidoreductase (EC 1.3.5.6, 1.3.99.26, 1.3.99.30, 1.3.99.31), encoded by RSKD131_1597.
- 2 H2O + an oxidized electron acceptor + neurosporene ⇌ all-trans-zeta-carotene + AH2 + dioxygen in the intracellular. zeta-Carotene, hydrogen-donor:oxygen oxidoreductase (EC 1.3.5.6, 1.3.99.26, 1.3.99.28, 1.3.99.30, 1.3.99.31), encoded by RSKD131_1597.
- H2O + Hydroxyspheroidenone ⇌ dioxygen + Hydroxyspheroidene in the intracellular. R07538 (EC 1.14.15.9), encoded by RSKD131_1598.
- H2O + spheroidene ⇌ Hydroxyspheroidene in the intracellular. lycopene hydro-lyase (1-hydroxy-1,2-dihydrolycopene-forming) (EC 4.2.1.131), encoded by RSKD131_1594.
- reduced ferredoxin + spheroidene + dioxygen ⇌ oxidized ferredoxin + H2O + spheroiden-2-one in the intracellular. R07537 (EC 1.14.15.9), encoded by RSKD131_1598 or MetaCyc_GH1P_1620_MONOMER.
- H2O + spheroiden-2-one ⇌ Hydroxyspheroidenone in the intracellular. lycopene hydro-lyase (1-hydroxy-1,2-dihydrolycopene-forming) (EC 4.2.1.131), encoded by RSKD131_1594.
- reduced ferredoxin + dioxygen + 2-oxospirilloxanthin ⇌ oxidized ferredoxin + H2O + 2,2'-dioxospirilloxanthin in the intracellular. R07526 (EC 1.-.-.-, 1.14.15.9), encoded by RSKD131_1598.
- reduced ferredoxin + dioxygen + spirilloxanthin ⇌ oxidized ferredoxin + H2O + 2-oxospirilloxanthin in the intracellular. R07525 (EC 1.-.-.-, 1.14.15.9), encoded by RSKD131_1598.
- H(+) + S-adenosyl-L-homocysteine + anhydrorhodovibrin ⇌ S-adenosyl-L-methionine + (3E)-3,4-didehydrorhodopin in the intracellular. S-adenosyl-L-methionine:demethylspheroidene O-methyltransferase (EC 2.1.1.-, 2.1.1.210), encoded by RSKD131_1591.
- H2O + anhydrorhodovibrin ⇌ rhodovibrin in the intracellular. lycopene hydro-lyase (1-hydroxy-1,2-dihydrolycopene-forming) (EC 4.2.1.131), encoded by RSKD131_1594.
- gamma-carotene + H2O ⇌ 1'-Hydroxy-gamma-carotene in the intracellular. lycopene hydro-lyase (1-hydroxy-1,2-dihydrolycopene-forming) (EC 4.2.1.131), encoded by RSKD131_1594.
- H2O + Chlorobactene ⇌ Hydroxychlorobactene in the intracellular. lycopene hydro-lyase (1-hydroxy-1,2-dihydrolycopene-forming) (EC 4.2.1.131), encoded by RSKD131_1594.
- 2 Geranylgeranyl diphosphate ⇌ diphosphate(3-) + (1R,2R,3R)-prephytoene diphosphate in the intracellular. Geranylgeranyl-diphosphate:geranylgeranyl-diphosphate geranylgeranyltransferase (EC 2.5.1.32, 2.5.1.99), encoded by RSKD131_1596.
- diphosphate(3-) + 15-cis-phytoene ⇌ (1R,2R,3R)-prephytoene diphosphate in the intracellular. prephytoene diphosphate:geranylgeranyl-diphosphate geranylgeranyltransferase (EC 2.5.1.32), encoded by RSKD131_1596 or MetaCyc_GH1P_1052_MONOMER or MetaCyc_GH1P_1618_MONOMER.
- diphosphate(3-) + all-trans-phytoene ⇌ (1R,2R,3R)-prephytoene diphosphate in the intracellular. prephytoene diphosphate:geranylgeranyl-diphosphate geranylgeranyltransferase (EC 2.5.1.32, 2.5.1.99), encoded by RSKD131_1596 or MetaCyc_GH1P_1052_MONOMER or MetaCyc_GH1P_1618_MONOMER.
- 2 Farnesyl diphosphate ⇌ diphosphate(3-) + presqualene diphosphate in the intracellular. farnesyl-diphosphate:farnesyl-diphosphate farnesyltransferase (EC 2.5.1.-, 2.5.1.103, 2.5.1.21, 2.5.1.96), encoded by MetaCyc_GH1P_1052_MONOMER.